One subsystem of 2702.513 (emmamglass/bacterialvaginosis_interactions), a genome-scale metabolic model of Gardnerella vaginalis: 8 reactions and 9 genes.
The model file names no subsystems; reactions are grouped by the subsystem or pathway that their identifiers have in BiGG, VMH, KEGG or MetaCyc, so a group may be only a fragment of its pathway.
Identifiers like gvg:HMPREF0421_20588 are KEGG genes, often of other species, which seem to stand in for this genome's matching genes.

reaction | equation | compartment | EC | gene rule | PMID
ARGSS | Citrulline + ATP + L-Aspartate -> PPi + AMP + 2 H+ + L-Argininosuccinate | cytosol | 6.3.4.5 | gvg:HMPREF0421_20588 | -
2-(Nomega-L-arginino)succinate arginine-lyase (fumarate-forming) | L-Argininosuccinate <-> L-Arginine + Fumarate | cytosol | 4.3.2.1 | gva:HMPREF0424_0675 | -
GOGAT | NADP + 2 L-Glutamate <-> 2-Oxoglutarate + NADPH + L-Glutamine + H+ | cytosol | 1.4.1.13 | fia:NA23_10135 | -
Glutamate Dehydrogenase 2 | H2O + NADP + L-Glutamate <-> NH3 + NADPH + 2-Oxoglutarate + H+ | cytosol | 1.4.1.3, 1.4.1.4 | fia:NA23_10135 | -
ALT | 2-Oxoglutarate + L-Alanine <-> Pyruvate + L-Glutamate | cytosol | 2.6.1.2 | gva:HMPREF0424_0819 | -
Glutamate-Ammonia Ligase | ATP + NH3 + L-Glutamate -> ADP + Phosphate + L-Glutamine + H+ | cytosol | 6.3.1.2 | gva:HMPREF0424_1140 or gva:HMPREF0424_1112 | -
GLUN | H2O + L-Glutamine -> NH3 + L-Glutamate | cytosol | 3.5.1.2, 3.5.1.38, 6.3.5.4 | gva:HMPREF0424_0917 or haxi:HAALTHF_04080n | -
2-oxoglutarate-glutamate aminotransferase | 2-Oxoglutarate + L-Aspartate <-> L-Glutamate + Oxaloacetate | cytosol | 2.6.1.1 | gva:HMPREF0424_1220 | -

Subsystem: Alanine, aspartate and glutamate metabolism